Porphyrin metabolism - Brucella melitensis ATCC 23457
KEGG pathway bmi00860
Organism: Brucella melitensis ATCC 23457 (Prokaryotes > Bacteria > Alphaproteobacteria > Brucella)
Genes are placed on KEGG's reference pathway by orthology. The organism may not use every step.
Class: Metabolism > Metabolism of cofactors and vitamins

## Cobalamin biosynthesis, anaerobic, uroporphyrinogen III => sirohydrochlorin => cobyrinate a,c-diamide (module M00924, partly present)
(1) Uroporphyrinogen III => Precorrin 2. 2 S-Adenosyl-L-methionine + Uroporphyrinogen III <=> 2 S-Adenosyl-L-homocysteine + Precorrin 2 (R03194, EC 2.1.1.107). Catalysed by uroporphyrin-III C-methyltransferase / precorrin-2 dehydrogenase / sirohydrochlorin ferrochelatase: cobA (BMEA_A0186); uroporphyrin-III C-methyltransferase: cobA (BMEA_A1344).
(2) Precorrin 2 => Sirohydrochlorin. Precorrin 2 + NAD+ <=> Sirohydrochlorin + NADH + H+ (R03947, EC 1.3.1.76). Catalysed by uroporphyrin-III C-methyltransferase / precorrin-2 dehydrogenase / sirohydrochlorin ferrochelatase: cobA.
(3) Sirohydrochlorin => Cobalt-sirohydrochlorin. Reaction R05807. No gene is listed for this step.
(4) Cobalt-sirohydrochlorin => Cobalt-factor III. Cobalt-sirohydrochlorin + S-Adenosyl-L-methionine <=> Cobalt-factor III + S-Adenosyl-L-homocysteine (R05808, EC 2.1.1.151). Catalysed by precorrin-2/cobalt-factor-2 C20-methyltransferase: cobI (BMEA_A1335).
(5) Cobalt-factor III => Cobalt-precorrin 4. S-Adenosyl-L-methionine + Cobalt-factor III + Reduced acceptor <=> S-Adenosyl-L-homocysteine + Cobalt-precorrin 4 + Acceptor (R11580, EC 2.1.1.272). Catalysed by precorrin-3B C17-methyltransferase / cobalt-factor III methyltransferase: BMEA_A1348; cobalt-precorrin 5A hydrolase / cobalt-factor III methyltransferase / precorrin-3B C17-methyltransferase: cobJ (BMEA_A1336).
(6) Cobalt-precorrin 4 => Cobalt-precorrin 5A. Cobalt-precorrin 4 + S-Adenosyl-L-methionine <=> Cobalt-precorrin 5A + S-Adenosyl-L-homocysteine (R05810, EC 2.1.1.271). Catalysed by precorrin-4/cobalt-precorrin-4 C11-methyltransferase: cobM (BMEA_A1347).
(7) Cobalt-precorrin 5A => Cobalt-precorrin 5B. Cobalt-precorrin 5A + H2O <=> Cobalt-precorrin 5B + Acetaldehyde (R07772, EC 3.7.1.12). Catalysed by cobalt-precorrin 5A hydrolase / cobalt-factor III methyltransferase / precorrin-3B C17-methyltransferase: cobJ.
(8) Cobalt-precorrin 5B => Cobalt-precorrin 6. Cobalt-precorrin 5B + S-Adenosyl-L-methionine <=> Cobalt-precorrin 6 + S-Adenosyl-L-homocysteine (R07773, EC 2.1.1.195). Catalysed by cobalt-precorrin-5B (C1)-methyltransferase: cbiD (BMEA_A1345).
(9) Cobalt-precorrin 6 => Cobalt-dihydro-precorrin 6. Cobalt-precorrin 6 + NADH + H+ <=> Cobalt-dihydro-precorrin 6 + NAD+ (R05812, EC 1.3.1.106). Catalysed by precorrin-6A/cobalt-precorrin-6A reductase: BMEA_A1346.
(10) Cobalt-dihydro-precorrin 6 => Cobalt-precorrin 7. Cobalt-dihydro-precorrin 6 + S-Adenosyl-L-methionine <=> Cobalt-precorrin 7 + S-Adenosyl-L-homocysteine + CO2 (R07774, EC 2.1.1.196). Catalysed by precorrin-6B C5,15-methyltransferase / cobalt-precorrin-6B C5,C15-methyltransferase: cbiE (BMEA_A1332).
(11) Cobalt-precorrin 7 => Cobalt-precorrin 8. Cobalt-precorrin 7 + S-Adenosyl-L-methionine <=> Cobalt-precorrin 8 + S-Adenosyl-L-homocysteine (R07775, EC 2.1.1.289). Catalysed by precorrin-6B C5,15-methyltransferase / cobalt-precorrin-6B C5,C15-methyltransferase: cbiE.
(12) Cobalt-precorrin 8 <=> Cobyrinate (R05814, EC 5.4.99.60). Catalysed by precorrin-8X/cobalt-precorrin-8 methylmutase: BMEA_A1334.
(13) Cobyrinate => Cob(II)yrinate a,c diamide. Cobyrinate + 2 L-Glutamine + 2 ATP + 2 H2O <=> Cob(II)yrinate a,c diamide + 2 L-Glutamate + 2 ADP + 2 Orthophosphate (R05815, EC 6.3.5.11). Catalysed by cobyrinic acid a,c-diamide synthase: cobB (BMEA_A1343).

## Heme biosynthesis, plants and bacteria, glutamate => heme (module M00121, partly present)
(1) L-Glutamate => L-Glutamyl-tRNA(Glu). tRNA(Glu) + L-Glutamate + ATP <=> L-Glutamyl-tRNA(Glu) + Diphosphate + AMP (R05578, EC 6.1.1.17). Catalysed by glutamyl-tRNA synthetase: gltX (BMEA_A1057), gltX (BMEA_A1191).
(2) L-Glutamyl-tRNA(Glu) => (S)-4-Amino-5-oxopentanoate. Reaction R04109. No gene is listed for this step.
(3) (S)-4-Amino-5-oxopentanoate => 5-Aminolevulinate. 5-Aminolevulinate <=> (S)-4-Amino-5-oxopentanoate (R02272, EC 5.4.3.8). Catalysed by glutamate-1-semialdehyde 2,1-aminomutase: BMEA_B0412, BMEA_B1069.
(4) 5-Aminolevulinate => Porphobilinogen. 2 5-Aminolevulinate <=> Porphobilinogen + 2 H2O (R00036, EC 4.2.1.24). Catalysed by porphobilinogen synthase: BMEA_A0797.
(5) Porphobilinogen => Hydroxymethylbilane. 4 Porphobilinogen + H2O <=> Hydroxymethylbilane + 4 Ammonia (R00084, EC 2.5.1.61). Catalysed by hydroxymethylbilane synthase: hemC (BMEA_A1940).
(6) Hydroxymethylbilane => Uroporphyrinogen III. Hydroxymethylbilane <=> Uroporphyrinogen III + H2O (R03165, EC 4.2.1.75). Catalysed by uroporphyrinogen-III synthase: BMEA_A1939.
(7) Uroporphyrinogen III => Coproporphyrinogen III. Uroporphyrinogen III <=> Coproporphyrinogen III + 4 CO2 (R03197, EC 4.1.1.37). Catalysed by uroporphyrinogen decarboxylase: hemE (BMEA_A2127).
(8) Coproporphyrinogen III => Protoporphyrinogen IX. Coproporphyrinogen III + Oxygen <=> Protoporphyrinogen IX + 2 CO2 + 2 H2O (R03220, EC 1.3.3.3). Catalysed by coproporphyrinogen III oxidase: BMEA_A1605. Alternatively: Coproporphyrinogen III + 2 S-Adenosyl-L-methionine <=> Protoporphyrinogen IX + 2 CO2 + 2 L-Methionine + 2 5'-Deoxyadenosine (R06895, EC 1.3.98.3). Catalysed by oxygen-independent coproporphyrinogen III oxidase: hemN (BMEA_A0692), hemN (BMEA_B1194).
(9) Protoporphyrinogen IX => Protoporphyrin. Protoporphyrinogen IX + 3 Acceptor <=> Protoporphyrin + 3 Reduced acceptor (R12605, EC 1.3.99.-). Catalysed by protoporphyrinogen IX oxidase: BMEA_A2126.
(10) Protoporphyrin => Heme. Protoporphyrin + Fe2+ <=> Heme + 2 H+ (R00310, EC 4.98.1.1). Catalysed by protoporphyrin/coproporphyrin ferrochelatase: hemH (BMEA_B0080).

## Cobalamin biosynthesis, aerobic, uroporphyrinogen III => precorrin 2 => cobyrinate a,c-diamide (module M00925, partly present)
(1) Uroporphyrinogen III => Precorrin 2. Reaction R03194 (cobA), as in step 1 of module M00924.
(2) Precorrin 2 => Precorrin 3A. S-Adenosyl-L-methionine + Precorrin 2 <=> S-Adenosyl-L-homocysteine + Precorrin 3A + H+ (R03948, EC 2.1.1.130). Catalysed by precorrin-2/cobalt-factor-2 C20-methyltransferase: cobI.
(3) Precorrin 3A => Precorrin 3B. Precorrin 3A + Oxygen + NADH + H+ <=> Precorrin 3B + NAD+ + H2O (R05217, EC 1.14.13.83). Catalysed by precorrin-3B synthase: cobG (BMEA_A1333).
(4) Precorrin 3B => Precorrin 4. S-Adenosyl-L-methionine + Precorrin 3B <=> S-Adenosyl-L-homocysteine + Precorrin 4 (R05180, EC 2.1.1.131). Catalysed by precorrin-3B C17-methyltransferase / cobalt-factor III methyltransferase: BMEA_A1348; cobalt-precorrin 5A hydrolase / cobalt-factor III methyltransferase / precorrin-3B C17-methyltransferase: cobJ.
(5) Precorrin 4 => Precorrin 5. S-Adenosyl-L-methionine + Precorrin 4 <=> S-Adenosyl-L-homocysteine + Precorrin 5 (R05181, EC 2.1.1.133). Catalysed by precorrin-4/cobalt-precorrin-4 C11-methyltransferase: cobM.
(6) Precorrin 5 => Precorrin 6X. Reaction R05219. No gene is listed for this step.
(7) Precorrin 6X => Precorrin 6Y. Precorrin 6Y + NADP+ <=> Precorrin 6X + NADPH + H+ (R05150, EC 1.3.1.54). Catalysed by precorrin-6A/cobalt-precorrin-6A reductase: BMEA_A1346.
(8) Precorrin 6Y => Precorrin 8X. 2 S-Adenosyl-L-methionine + Precorrin 6Y <=> 2 S-Adenosyl-L-homocysteine + Precorrin 8X + CO2 (R05149, EC 2.1.1.132). Catalysed by precorrin-6B C5,15-methyltransferase / cobalt-precorrin-6B C5,C15-methyltransferase: cbiE.
(9) Precorrin 8X <=> Hydrogenobyrinate (R05177, EC 5.4.99.61). Catalysed by precorrin-8X/cobalt-precorrin-8 methylmutase: BMEA_A1334.
(10) Hydrogenobyrinate => Hydrogenobyrinate a,c diamide. Hydrogenobyrinate + 2 L-Glutamine + 2 ATP + 2 H2O <=> Hydrogenobyrinate a,c diamide + 2 Orthophosphate + 2 L-Glutamate + 2 ADP (R05224, EC 6.3.5.9). Catalysed by cobyrinic acid a,c-diamide synthase: cobB.
(11) Hydrogenobyrinate a,c diamide => Cob(II)yrinate a,c diamide. Hydrogenobyrinate a,c diamide + Cobalt ion + ATP + H2O <=> Cob(II)yrinate a,c diamide + Orthophosphate + ADP + H+ (R05227, EC 6.6.1.2). Catalysed by cobaltochelatase CobN: cobN (BMEA_A1353); cobaltochelatase CobS: BMEA_A2082; cobaltochelatase CobT: BMEA_A2081.

## Cobalamin biosynthesis, cobyrinate a,c-diamide => cobalamin (module M00122, partly present)
(1) Cob(II)yrinate a,c diamide => Adenosyl cobyrinate a,c diamide. 2 ATP + 2 Cob(II)yrinate a,c diamide + [Reduced NADPH---hemoprotein reductase] <=> 2 Triphosphate + 2 Adenosyl cobyrinate a,c diamide + [Oxidized NADPH---hemoprotein reductase] (R12184, EC 2.5.1.17). Catalysed by cob(I)alamin adenosyltransferase: BMEA_A2032; cob(I)alamin adenosyltransferase: cobO (BMEA_A1352).
(2) Adenosyl cobyrinate a,c diamide => Adenosyl cobyrinate hexaamide. Adenosyl cobyrinate a,c diamide + 4 L-Glutamine + 4 ATP + 4 H2O <=> Adenosyl cobyrinate hexaamide + 4 L-Glutamate + 4 Orthophosphate + 4 ADP (R05225, EC 6.3.5.10). Catalysed by adenosylcobyric acid synthase: cobQ (BMEA_A1359).
(3) Adenosyl cobyrinate hexaamide => Adenosyl cobinamide. ATP + Adenosyl cobyrinate hexaamide + (R)-1-Aminopropan-2-ol <=> ADP + Orthophosphate + Adenosyl cobinamide (R07302, EC 6.3.1.10). Catalysed by cobalamin biosynthesis protein CobC: BMEA_A1342; adenosylcobinamide-phosphate synthase: BMEA_A1341.
(4) Adenosyl cobinamide => Adenosyl cobinamide phosphate. Adenosyl cobinamide + ATP <=> Adenosyl cobinamide phosphate + ADP (R05221, EC 2.7.1.156). Catalysed by adenosylcobinamide kinase / adenosylcobinamide-phosphate guanylyltransferase: BMEA_A1355. Alternatively: Adenosyl cobinamide + GTP <=> Adenosyl cobinamide phosphate + GDP (R06558, EC 2.7.1.156). Catalysed by adenosylcobinamide kinase / adenosylcobinamide-phosphate guanylyltransferase: BMEA_A1355.
- Alternative to steps 3-4: Adenosyl cobyrinate hexaamide => Adenosyl cobinamide phosphate. Adenosyl cobyrinate hexaamide + D-1-Aminopropan-2-ol O-phosphate + ATP <=> Adenosyl cobinamide phosphate + ADP + Orthophosphate (R06529, EC 6.3.1.10). Catalysed by cobalamin biosynthesis protein CobC: BMEA_A1342; adenosylcobinamide-phosphate synthase: BMEA_A1341.
(5) Adenosyl cobinamide phosphate => Adenosine-GDP-cobinamide. Adenosyl cobinamide phosphate + GTP <=> Adenosine-GDP-cobinamide + Diphosphate (R05222, EC 2.7.7.62). Catalysed by adenosylcobinamide kinase / adenosylcobinamide-phosphate guanylyltransferase: BMEA_A1355.
(6) New starting compound: Dimethylbenzimidazole => N1-(5-Phospho-alpha-D-ribosyl)-5,6-dimethylbenzimidazole. Nicotinate D-ribonucleotide + Dimethylbenzimidazole <=> Nicotinate + N1-(5-Phospho-alpha-D-ribosyl)-5,6-dimethylbenzimidazole + H+ (R04148, EC 2.4.2.21). Catalysed by nicotinate-nucleotide--dimethylbenzimidazole phosphoribosyltransferase: cobT (BMEA_A0905).
(7) N1-(5-Phospho-alpha-D-ribosyl)-5,6-dimethylbenzimidazole => alpha-Ribazole. Reaction R04594. No gene is listed for this step.
(8) Adenosine-GDP-cobinamide + alpha-Ribazole => Cobamide coenzyme. Cobamide coenzyme + GMP <=> Adenosine-GDP-cobinamide + alpha-Ribazole (R05223, EC 2.7.8.26). Catalysed by adenosylcobinamide-GDP ribazoletransferase: cobS (BMEA_A0904).

## Further reactions
- Coproporphyrin III => Fe-coproporphyrin III. Fe-coproporphyrin III + 2 H+ <=> Coproporphyrin III + Fe2+ (R11329, EC 4.99.1.9). Catalysed by protoporphyrin/coproporphyrin ferrochelatase: hemH.
- Glycine => 5-Aminolevulinate. Succinyl-CoA + Glycine <=> 5-Aminolevulinate + CoA + CO2 (R00830, EC 2.3.1.37). Catalysed by 5-aminolevulinate synthase: hemA (BMEA_A0357).
- Sirohydrochlorin => Siroheme. Siroheme + 2 H+ <=> Fe2+ + Sirohydrochlorin (R02864, EC 4.99.1.4). Catalysed by uroporphyrin-III C-methyltransferase / precorrin-2 dehydrogenase / sirohydrochlorin ferrochelatase: cobA.
- Cob(II)yrinate a,c diamide => Cob(I)yrinate a,c diamide. 2 Cob(II)yrinate a,c diamide + Reduced FMN <=> 2 Cob(I)yrinate a,c diamide + FMN + 2 H+ (R05218, EC 1.16.8.-). Catalysed by cob(II)yrinic acid a,c-diamide reductase: BMEA_A1339.
- Cob(I)yrinate a,c diamide => Adenosyl cobyrinate a,c diamide. Cob(I)yrinate a,c diamide + ATP <=> Adenosyl cobyrinate a,c diamide + Triphosphate (R05220, EC 2.5.1.17). Catalysed by cob(I)alamin adenosyltransferase: BMEA_A2032; cob(I)alamin adenosyltransferase: cobO.
- Uroporphyrinogen I => Coproporphyrinogen I. Uroporphyrinogen I <=> Coproporphyrinogen I + 4 CO2 (R04972, EC 4.1.1.37). Catalysed by uroporphyrinogen decarboxylase: hemE.
- Fe2+ => Fe3+. Oxygen + 4 Fe2+ + 4 H+ <=> 4 Fe3+ + 2 H2O (R00078, EC 1.16.3.1). Catalysed by bacterioferritin: bfr (BMEA_B0538).
- Heme => Heme O. Heme + H2O + trans,trans-Farnesyl diphosphate <=> Heme O + Diphosphate (R07411, EC 2.5.1.141). Catalysed by heme o synthase: cyoE (BMEA_A0505).
- Heme O => Heme A. Heme O + H2O + 2 Acceptor <=> Heme A + 2 Reduced acceptor (R07412, EC 1.17.99.9). Catalysed by heme a synthase: BMEA_A0825.
- Cob(I)alamin => Cobamide coenzyme. ATP + Cob(I)alamin <=> Triphosphate + Cobamide coenzyme (R01492, EC 2.5.1.17). Catalysed by cob(I)alamin adenosyltransferase: BMEA_A2032; cob(I)alamin adenosyltransferase: cobO.
- Cobinamide => Adenosyl cobinamide. ATP + Cobinamide <=> Triphosphate + Adenosyl cobinamide (R07268, EC 2.5.1.17). Catalysed by cob(I)alamin adenosyltransferase: BMEA_A2032; cob(I)alamin adenosyltransferase: cobO.
